One subsystem of protein (wtscott31/megasphaera-mjr8396c-gem), a genome-scale metabolic model of Bifidobacterium adolescentis: 7 reactions and 1 gene.

1. fumarate reductase, EC 1.3.5.1
   Fumarate + Menaquinol 8 → Succinate + Menaquinone 8  (cytosol)
   Genes: WP_038444315.1

2. fumarate reductase complex (i.e. FRD, involved in anaerobic respiration, repressed in aerobic respiration), EC 1.3.5.1
   Succinate + Ubiquinone-8 → Fumarate + Ubiquinol-8  (cytosol)
   Genes: WP_038444315.1

3. fumarate reductase, EC 1.3.5.1
   Fumarate + 2-Demethylmenaquinol 8 → Succinate + 2-Demethylmenaquinone 8  (cytosol)
   Genes: WP_038444315.1

4. Succinic dehydrogenase, EC 1.3.5.1
   Succinate + Ubiquinone-6 → Fumarate + Ubiquinol-6  (cytosol)
   Genes: WP_038444315.1

5. fumarate reductase, EC 1.3.5.1
   Fumarate + Menaquinol6 → Succinate + Menaquinone6  (cytosol)
   Genes: WP_038444315.1

6. succinate dehydrogenase (menaquinol 7:0 proton), EC 1.3.5.1
   Fumarate [cytosol] + mql7 [extracellular space] ⇌ Succinate [cytosol] + Menaquinone 7 [extracellular space]
   Genes: WP_038444315.1

7. succinate dehydrogenase (methylmenaquinol 7: 0proton), EC 1.3.5.1
   Fumarate [cytosol] + methymenaquinol 7 [extracellular space] → Succinate [cytosol] + methylmenaquinone 7 [extracellular space]
   Genes: WP_038444315.1

Subsystem: succinate to cytochrome bd oxidase electron transfer